Thiamine metabolism in Anabaena cylindrica PCC 7122
Subsystem of KBase model GCF_000317695.1, a genome-scale metabolic model of Anabaena cylindrica PCC 7122. It holds 6 reactions and 5 genes.
The model file names no subsystems; reactions are grouped by the subsystem or pathway that their identifiers have in BiGG, VMH, KEGG or MetaCyc, so a group may be only a fragment of its pathway.

- ATP + Toxopyrimidine <=> ADP + H+ + 4-Amino-5-phosphomethyl-2-methylpyrimidine in the cytosol. ATP:4-amino-5-hydroxymethyl-2-methylpyrimidine 5-phosphotransferase (EC 2.7.1.49), encoded by ANACY_RS22410.
- ATP + H+ + 4-Amino-5-phosphomethyl-2-methylpyrimidine <=> ADP + 4-Amino-2-methyl-5-diphosphomethylpyrimidine in the cytosol. ATP:4-amino-2-methyl-5-phosphomethylpyrimidine phosphotransferase (EC 2.7.4.7), encoded by ANACY_RS22410.
- 4-Methyl-5--2-phosphoethyl-thiazole + 4-Amino-2-methyl-5-diphosphomethylpyrimidine <=> PPi + Thiamine phosphate in the cytosol. 2-methyl-4-amino-5-hydroxymethylpyrimidine-diphosphate:4-methyl-5-(2-phosphoethyl)-thiazole 2-methyl-4-aminopyridine-5-methenyltransferase (EC 2.5.1.3), encoded by ANACY_RS22860.
- ATP + H+ + Thiamine phosphate <=> ADP + TPP in the cytosol. ATP:thiamin-phosphate phosphotransferase (EC 2.7.4.16), encoded by ANACY_RS01295.
- Glycine => 3 H+ + Iminoglycine in the cytosol. glycine oxidase (EC 1.4.3.19), encoded by ANACY_RS04470.
- Pyruvate + H+ + Glyceraldehyde3-phosphate => CO2 + 1-deoxy-D-xylulose5-phosphate in the cytosol. 1-Deoxy-D-xylulose-5-phosphate pyruvate-lyase (carboxylating) (EC 2.2.1.7), encoded by ANACY_RS04340.